Phosphatidylcholine Biosynthesis PC(16:0/20:3(5Z,8Z,11Z)) (SMP0070078, PW071094)

Organism: Mus musculus
Category: Metabolite Pathway / Metabolic

Description:
Phosphatidylcholines (PC) are a class of phospholipids that incorporate a phosphocholine headgroup into a diacylglycerol backbone. They are the most abundant phospholipid in eukaryotic cell membranes and has both structural and signalling roles. In eukaryotes, there exist two phosphatidylcholine biosynthesis pathways: the Kennedy pathway and the methylation pathway. The Kennedy pathway begins with the direct phosphorylation of free choline into phosphocholine followed by conversion into CDP-choline and subsequently phosphatidylcholine. It is the major synthesis route in animals. The methylation pathway involves the 3 successive methylations of phosphatidylethanolamine to form phosphatidylcholine. The first reaction of the Kennedy pathway involves the cytosol-localized enzyme choline/ethanolamine kinase catalyzing the conversion of choline into phosphocholine. Second, choline-phosphate cytidylyltransferase, localized to the endoplasmic reticulum membrane, catalyzes the conversion of phosphocholine to CDP-choline. Last, choline/ethanolaminephosphotransferase catalyzes phosphatidylcholine biosynthesis from CDP-choline. It requires either magnesium or manganese ions as cofactors. A parallel Kennedy pathway forms phosphatidylethanolamine from ethanolamine - the only difference being a different enzyme, ethanolamine-phosphate cytidylyltransferase, catalyzing the second step. Phosphatidylethanolamine is also synthesized from phosphatidylserine in the mitochondrial membrane by phosphatidylserine decarboxylase. Phosphatidylethanolamine funnels into the methylation pathway in which phosphatidylethanolamine N-methyltransferase (PEMT) then catalyzes three sequential N-methylation steps to convert phosphatidylethanolamine to phosphatidylcholine. PEMT uses S-adenosyl-L-methionine as a methyl donor.

Proteins:
Choline-phosphate cytidylyltransferase A (Pcyt1a, P49586); Ethanolamine-phosphate cytidylyltransferase (Pcyt2, Q922E4); Choline kinase alpha (Chka, O54804); Choline/ethanolaminephosphotransferase 1 (Cept1, Q8BGS7); Phosphatidylethanolamine N-methyltransferase (Pemt, Q61907); Phosphatidylserine decarboxylase proenzyme, mitochondrial (Pisd, Q8BSF4)

Metabolites:
Adenosine diphosphate; Adenosine triphosphate; CDP-Choline; CDP-Ethanolamine; Carbon dioxide; Choline; Cytidine monophosphate; Cytidine triphosphate; DG(16:0/20:3(5Z,8Z,11Z)/0:0); Ethanolamine; Hydrogen Ion; O-Phosphoethanolamine; PC(16:0/20:3(5Z,8Z,11Z)); PE(16:0/20:3(5Z,8Z,11Z)); PE-NMe(16:0/20:3(5Z,8Z,11Z)); PE-NMe2(16:0/20:3(5Z,8Z,11Z)); PS(16:0/20:3(5Z,8Z,11Z)); Phosphorylcholine; Pyrophosphate; S-Adenosylhomocysteine; S-Adenosylmethionine

Reactions and transport:
1. PS(16:0/20:3(5Z,8Z,11Z)) => PE(16:0/20:3(5Z,8Z,11Z)) + Carbon dioxide; catalyst: Phosphatidylserine decarboxylase proenzyme, mitochondrial (Pisd)
2. Transport: PE(16:0/20:3(5Z,8Z,11Z)) [Endoplasmic Reticulum Membrane] => PE(16:0/20:3(5Z,8Z,11Z)) [Mitochondrial membrane]
3. Transport: PE(16:0/20:3(5Z,8Z,11Z)) [Mitochondrial Inner Membrane] => PE(16:0/20:3(5Z,8Z,11Z)) [Mitochondrial membrane]
4. PE(16:0/20:3(5Z,8Z,11Z)) + S-Adenosylmethionine => S-Adenosylhomocysteine + PE-NMe(16:0/20:3(5Z,8Z,11Z)); catalyst: Phosphatidylethanolamine N-methyltransferase (Pemt)
5. PE-NMe(16:0/20:3(5Z,8Z,11Z)) + S-Adenosylmethionine => S-Adenosylhomocysteine + PE-NMe2(16:0/20:3(5Z,8Z,11Z)); catalyst: Phosphatidylethanolamine N-methyltransferase (Pemt); EC 2.1.1.71
6. PE-NMe2(16:0/20:3(5Z,8Z,11Z)) + S-Adenosylmethionine => S-Adenosylhomocysteine + PC(16:0/20:3(5Z,8Z,11Z)); catalyst: Phosphatidylethanolamine N-methyltransferase (Pemt); EC 2.1.1.71
7. Transport: PC(16:0/20:3(5Z,8Z,11Z)) [Endoplasmic Reticulum Membrane] => PC(16:0/20:3(5Z,8Z,11Z)) [Mitochondrial membrane]
8. Ethanolamine + Adenosine triphosphate => Adenosine diphosphate + Hydrogen Ion + O-Phosphoethanolamine; catalyst: Choline kinase alpha (Chka); EC 2.7.1.82
9. Cytidine triphosphate + O-Phosphoethanolamine => CDP-Ethanolamine + Pyrophosphate; catalyst: Ethanolamine-phosphate cytidylyltransferase (Pcyt2); EC 2.7.7.14
10. CDP-Ethanolamine + DG(16:0/20:3(5Z,8Z,11Z)/0:0) => Cytidine monophosphate + PE(16:0/20:3(5Z,8Z,11Z)); catalyst: Choline/ethanolaminephosphotransferase 1 (Cept1)
11. Choline + Adenosine triphosphate => Adenosine diphosphate + Phosphorylcholine; catalyst: Choline kinase alpha (Chka)
12. Cytidine triphosphate + Phosphorylcholine => CDP-Choline + Pyrophosphate; catalyst: Choline-phosphate cytidylyltransferase A (Pcyt1a); EC 2.7.7.15
13. CDP-Choline + DG(16:0/20:3(5Z,8Z,11Z)/0:0) => Cytidine monophosphate + Hydrogen Ion + PC(16:0/20:3(5Z,8Z,11Z)); catalyst: Choline/ethanolaminephosphotransferase 1 (Cept1)

References:
PMID 15489334, PMID 21183079, PMID 19468303, PMID 15161093, PMID 12693553